AGORA2 Staphylococcus aureus subsp aureus DR10: Vitamin B6 metabolism
Organism: Staphylococcus aureus subsp aureus DR10
3 reactions and 4 genes.

1. 4-Hydroxy-L-threonine synthase (4HTHRS), EC 4.2.3.1
   H2O + O-Phospho-4-hydroxy-L-threonine -> 4-Hydroxy-L-threonine + phosphate  (cytosol)
   Genes: ST398NM02_RS17045
   MetaNetX MNXR239

2. Erythronate 4-phosphate (4per) dehydrogenase (PERD), EC 1.1.1.290
   4-Phospho-D-erythronate + NAD+ <-> H+ + NADH + 2-Oxo-3-hydroxy-4-phosphobutanoate  (cytosol)
   Genes: 1155079.3.345_4.peg
   MetaNetX MNXR4160

3. Pyridoxine biosynthesis glutamine amidotransferase (PLPS), EC 2.4.2.-
   Glyceraldehyde 3-phosphate + L-glutamine + D-ribulose 5-phosphate(2-) -> L-glutamate + 3 H2O + H+ + phosphate + Pyridoxal 5-phosphate  (cytosol)
   Genes: ST398NM02_RS15220 or ST398NM02_RS15225
   MetaNetX MNXR79873